filtered-Reactions.tbl (DriesClose/Validation-PaRMMoSaHN): partial TCA cycle (obligate autotrophs)
Organism: an organism or community that the file does not name
8 reactions and 4 genes.

1. (S)-malate hydro-lyase (fumarate-forming) (rxn00799_c0), EC 4.2.1.2
   L-Malate <=> H2O + Fumarate  (cytosol)
   Genes: HFBJIN_12180 or HFBJIN_16740 or HFBJIN_16900
   KEGG R01082; MetaNetX MNXR99705

2. citrate hydroxymutase (rxn00973_c0), EC 4.2.1.3, 4.2.1.4
   Citrate <=> Isocitrate  (cytosol)
   Genes: HFBJIN_00395
   KEGG R01324; MetaNetX MNXR95384

3. isocitrate hydro-lyase (cis-aconitate-forming) (rxn01388_c0), EC 4.2.1.3, 4.2.1.4
   Isocitrate <=> H2O + cis-Aconitate  (cytosol)
   Genes: HFBJIN_00395
   KEGG R01900; MetaNetX MNXR95387

4. citrate hydro-lyase (cis-aconitate-forming) (rxn00974_c0), EC 4.2.1.3, 4.2.1.4
   Citrate <=> H2O + cis-Aconitate  (cytosol)
   Genes: HFBJIN_00395
   KEGG R01325; MetaNetX MNXR95386

5. isocitrate hydro-lyase (cis-aconitate-forming) (rxn15280_c0), EC 4.2.1.3, 4.2.1.4
   D-threo-Isocitric acid <=> H2O + cis-Aconitate  (cytosol)
   Genes: HFBJIN_00395

6. isocitrate hydro-lyase (cis-aconitate-forming) (rxn15281_c0), EC 4.2.1.3, 4.2.1.4
   D-erythro-Isocitric acid <=> H2O + cis-Aconitate  (cytosol)
   Genes: HFBJIN_00395

7. citrate hydroxymutase (rxn15171_c0), EC 4.2.1.3, 4.2.1.4
   Citrate <=> D-threo-Isocitric acid  (cytosol)
   Genes: HFBJIN_00395

8. citrate hydroxymutase (rxn15172_c0), EC 4.2.1.3, 4.2.1.4
   Citrate <=> D-erythro-Isocitric acid  (cytosol)
   Genes: HFBJIN_00395